# Cutin, suberine and wax biosynthesis - Acinetobacter sp. A1-4-2
KEGG pathway acaz00073
Organism: Acinetobacter sp. A1-4-2 (Prokaryotes > Bacteria > other Gammaproteobacteria > Acinetobacter)
Derived from the reference map by orthology, which does not show that the pathway is active here.
Only part of this genome's gene assignments is listed here.
Class: Metabolism > Lipid metabolism

## Reactions
  Long-chain acyl-CoA => Long-chain aldehyde. Long-chain aldehyde + CoA + NADP+ <=> Long-chain acyl-CoA + NADPH + H+ (R02620, EC 1.2.1.-). Catalysed by fatty acyl-CoA reductase: ABJ384_01360.
